Butanoate metabolism in Streptococcus pyogenes MGAS15252
Subsystem of Path2Models BMID000000140630, a genome-scale metabolic model of Streptococcus pyogenes MGAS15252. It holds 12 reactions and 16 genes.
The model assigns no subsystems; reactions are grouped by the KEGG pathway of their KEGG reaction, so a group may be only a fragment of its pathway. Arrows are two-way because the pipeline did not curate directions.

1. acetyl-CoA:acetoacetyl-CoA C-acetyltransferase (thioester-hydrolysing, carboxymethyl-forming), EC 2.3.3.10, 4.1.3.5
   H(+) + CoA + (3S)-3-hydroxy-3-methylglutaryl-CoA(5-) <-> acetoacetyl-CoA(4-) + H2O + acetyl-CoA(4-)  (intracellular)
   Genes: MGAS15252_0712

2. Acetyl-CoA:acetyl-CoA C-acetyltransferase, EC 2.3.1.16, 2.3.1.9
   CoA + acetoacetyl-CoA(4-) <-> 2 acetyl-CoA(4-)  (intracellular)
   Genes: MGAS15252_0155 or MGAS15252_0461 or MGAS15252_1240

3. Acetyl-CoA:formate C-acetyltransferase, EC 1.97.1.4, 2.3.1.54
   CoA + pyruvate <-> acetyl-CoA(4-) + formate  (intracellular)
   Genes: MGAS15252_1412 or MGAS15252_1588 or MGAS15252_0778 or MGAS15252_0779 or MGAS15252_0780 or MGAS15252_0782

4. Butanoyl-CoA:acetate CoA-transferase, EC 2.8.3.8
   acetyl-CoA(4-) + butyrate <-> butanoyl-CoA + acetate  (intracellular)
   Genes: MGAS15252_0156 or MGAS15252_1241

5. butanal:NAD+ oxidoreductase (CoA-acylating), EC 1.2.1.10, 1.2.1.57
   H(+) + NADH(2-) + butanoyl-CoA <-> butanal + CoA + NAD(+)  (intracellular)
   Genes: MGAS15252_0060

6. (R)-3-Hydroxybutanoate:NAD+ oxidoreductase, EC 1.1.1.30
   (R)-3-hydroxybutanoate + NAD(+) <-> H(+) + NADH(2-) + acetoacetate  (intracellular)
   Genes: MGAS15252_1243

7. Succinate-semialdehyde:NAD+ oxidoreductase, EC 1.2.1.16, 1.2.1.24
   2 H(+) + NADH(2-) + succinate(2-) <-> 4-oxobutanoate + H2O + NAD(+)  (intracellular)
   Genes: MGAS15252_0813

8. (R,R)-Butane-2,3-diol:NAD+ oxidoreductase, EC 1.1.1.4
   H(+) + NADH(2-) + (R)-acetoin <-> (R,R)-butane-2,3-diol + NAD(+)  (intracellular)
   Genes: MGAS15252_0561

9. (R)-Acetoin:NAD+ oxidoreductase, EC 1.1.1.303, 1.1.1.4, 1.1.1.5
   H(+) + NADH(2-) + butane-2,3-dione <-> (R)-acetoin + NAD(+)  (intracellular)
   Genes: MGAS15252_0561

10. Succinate-semialdehyde:NADP+ oxidoreductase, EC 1.2.1.16, 1.2.1.79
   2 H(+) + succinate(2-) + NADPH <-> 4-oxobutanoate + H2O + NADP(+)  (intracellular)
   Genes: MGAS15252_0813

11. Butanoate:CoA ligase (AMP-forming), EC 6.2.1.2, 6.2.1.30
   diphosphate(3-) + AMP + butanoyl-CoA <-> CoA + ATP + butyrate  (intracellular)
   Genes: MGAS15252_0156 or MGAS15252_1241

12. pyruvate:ferredoxin 2-oxidoreductase (CoA-acetylating), EC 1.2.7.-, 1.2.7.1
   H(+) + CO(2) + reduced ferredoxin + acetyl-CoA(4-) <-> CoA + oxidized ferredoxin + pyruvate  (intracellular)
   Genes: MGAS15252_0778 or MGAS15252_0779 or MGAS15252_0780 or MGAS15252_0782 or MGAS15252_1412 or MGAS15252_1588

Genes: MGAS15252_0155, MGAS15252_0461, MGAS15252_1240, MGAS15252_0712, MGAS15252_1243, MGAS15252_0813, MGAS15252_1412, MGAS15252_1588, MGAS15252_0778, MGAS15252_0779, MGAS15252_0780, MGAS15252_0782, MGAS15252_0060, MGAS15252_0156, MGAS15252_1241, MGAS15252_0561